Generic genome-scale metabolic model of Homo sapiens (QuantitativeBiology/ai-hackathon-humangem): Nucleotide metabolism
Organism: Homo sapiens
125 reactions and 148 genes.

1. ADPribose Diphosphatase, Mitochondrial, EC 3.6.1.13
   ADP-ribose + H2O => AMP + 2 H+ + ribose-5-phosphate  (mitochondria)
   Genes: NUDT9
   Evidence: PMID 12427752, 12948489, 15347676
   MetaNetX MNXR152014

2. deoxyuridine triphosphatase (dUDP), EC 3.6.1.23
   dUDP + H2O => dUMP + H+ + Pi  (cytosol)
   Genes: DUT
   Rhea 64973, 64972; MetaNetX MNXR101932

3. ATP:dUMP phosphotransferase, EC 2.7.4.9
   ADP + dUDP <=> ATP + dUMP  (cytosol)
   Rhea 30658, 30655; KEGG R02098; MetaNetX MNXR105160

4. ATP diphosphohydrolase (diphosphate-forming), EC 3.6.1.9
   ATP + H2O => AMP + H+ + PPi  (mitochondria)
   Rhea 14246, 14245; KEGG R00087; MetaNetX MNXR145807

5. ADP phosphohydrolase, EC 3.6.1.5
   ADP + H2O => AMP + H+ + Pi  (extracellular)
   Genes: ENTPD1 or ENTPD3 or ENTPD8
   Evidence: PMID 11278936
   Rhea 61437, 61436; KEGG R00122; MetaNetX MNXR96129

6. ATP:CMP phosphotransferase, EC 2.7.4.14
   ADP + CDP <=> ATP + CMP  (mitochondria)
   Genes: CMPK2
   Evidence: PMID 10462544, 11912132, 132087, 7581800, 8867780
   Rhea 11603, 11600; KEGG R00512; MetaNetX MNXR190870

7. ATP:thymidine 5'-phosphotransferase, EC 2.7.1.21
   ATP + thymidine => ADP + dTMP + H+  (cytosol)
   Genes: TK1
   Evidence: PMID 1063125, 14519855, 3457791
   Rhea 19130, 19129; KEGG R01567; MetaNetX MNXR104885

8. UTP phosphohydrolase, EC 3.6.1.39, 3.6.1.5
   H2O + UTP => H+ + Pi + UDP  (extracellular)
   Genes: ENTPD1 or ENTPD3 or ENTPD8
   Evidence: PMID 15652174, 16752921, 17095758
   Rhea 64901, 64900; KEGG R00159; MetaNetX MNXR188499

9. ATP:adenosine 5'-phosphotransferase, EC 2.7.1.20
   adenosine + ATP => ADP + AMP + H+  (mitochondria)
   Genes: ADK or DCK
   Rhea 20825, 20824; KEGG R00185; MetaNetX MNXR190585

10. GTP phosphohydrolase, EC 3.6.5.1, 3.6.5.2, 3.6.5.3, 3.6.5.4, 3.6.5.5, 3.6.5.6
   GTP + H2O => GDP + H+ + Pi  (extracellular)
   Genes: ENTPD2 or DNM2 or DNM1L or DNM1 or ENTPD1 or EFL1 or EEF1A1 or GFM2 or EEF2 or ENTPD3 or GFM1 or CANT1 or ENTPD5 or ENTPD8 or ENTPD4 or ENTPD6 or DNM3
   Evidence: PMID 15652174, 16752921, 17095758
   Rhea 19670, 19669; KEGG R00335; MetaNetX MNXR188537

11. ATP:cytidine 5'-phosphotransferase, EC 2.7.1.48
   ATP + cytidine => ADP + CMP + H+  (cytosol)
   Genes: UCK1 or UCK2 or UCKL1
   Evidence: PMID 132087, 64250
   Rhea 24675, 24674; KEGG R00513; MetaNetX MNXR190860

12. ATP:sulfate adenylyltransferase, EC 2.7.7.4
   ATP + H+ + sulfate => adenylyl sulfate + PPi  (cytosol)
   Genes: PAPSS1 or PAPSS2
   Evidence: PMID 10679223
   Rhea 18133; KEGG R00529; MetaNetX MNXR188820

13. ATP:adenylylsulfate 3'-phosphotransferase, EC 2.7.1.25
   adenylyl sulfate + ATP => ADP + H+ + PAPS  (cytosol)
   Genes: PAPSS1 or PAPSS2
   Evidence: PMID 10679223, 11931637
   Rhea 24152; KEGG R00509; MetaNetX MNXR190488

14. IDP phosphohydrolase, EC 3.6.1.5, 3.6.1.6
   H2O + IDP => H+ + IMP + Pi  (extracellular)
   Genes: ENTPD2 or ENTPD1 or ENTPD3 or CANT1 or ENTPD5 or ENTPD8 or ENTPD4 or ENTPD6
   Evidence: PMID 15652174, 16752921, 17095758
   Rhea 35208, 35207; KEGG R00961; MetaNetX MNXR189674

15. 5,6-dihydrouracil:NAD+ oxidoreductase, EC 1.3.1.1
   5,6-Dihydrouracil + NAD+ <=> H+ + NADH + uracil  (cytosol)
   Evidence: PMID 1260500
   Rhea 20192, 20189; KEGG R00977; MetaNetX MNXR198960

16. deoxyuridine:orthophosphate 2-deoxy-D-ribosyltransferase, EC 2.4.2.3
   2-deoxy-D-ribose-1-phosphate + uracil <=> deoxyuridine + Pi  (cytosol)
   Genes: UPP2 or UPP1
   Evidence: PMID 14038100, 14156740, 6198074, 7838140
   Rhea 22824; KEGG R02484; MetaNetX MNXR198302

17. ATP:deoxyuridine 5'-phosphotransferase, EC 2.7.1.21
   ATP + deoxyuridine => ADP + dUMP + H+  (cytosol)
   Genes: TK1
   Evidence: PMID 1063125, 16630572, 3457791
   Rhea 28206; KEGG R02099; MetaNetX MNXR97817

18. ATP:thymidine 5'-phosphotransferase, EC 2.7.1.21
   ATP + thymidine => ADP + dTMP + H+  (mitochondria)
   Genes: TK2
   Evidence: PMID 1063125, 14519855, 3457791
   Rhea 19130, 19129; KEGG R01567; MetaNetX MNXR104885

19. dCDP nucleotidohydrolase, EC 3.6.1.12
   dCDP + H2O => dCMP + H+ + Pi  (cytosol)
   Genes: DCTPP1
   Evidence: PMID 6121703
   Rhea 64953, 64952; KEGG R01667; MetaNetX MNXR101930

20. dCMP aminohydrolase, EC 3.5.4.12
   dCMP + H2O => dUMP + NH3  (cytosol)
   Genes: DCTD
   Evidence: PMID 8448179
   Rhea 22925, 22924; KEGG R01663; MetaNetX MNXR155691

21. UMP/CMP kinase (dCDP), EC 2.7.4.14
   dCDP + dGDP <=> dCMP + dGTP  (cytosol)
   MetaNetX MNXR97049

22. cytidine/uridine monophosphate kinase (dCDP), EC 2.7.4.14
   2 dCDP <=> dCMP + dCTP  (cytosol)
   Genes: CMPK1
   MetaNetX MNXR97050

23. cytidine/uridine monophosphate kinase (dADP), EC 2.7.4.14
   dADP + dCDP <=> dATP + dCMP  (cytosol)
   Genes: CMPK1
   MetaNetX MNXR97051

24. adenylate kinase (dADP), EC 2.7.4.3
   2 dADP <=> dAMP + dATP  (cytosol)
   Genes: AK5
   Rhea 78311; MetaNetX MNXR95454

25. cytidine/uridine monophosphate kinase (dADP), EC 2.7.4.14
   dADP + UDP <=> dATP + UMP  (cytosol)
   Genes: CMPK1
   MetaNetX MNXR105122

26. cytidine/uridine monophosphate kinase (CDP), EC 2.7.4.14
   CDP + dADP <=> CMP + dATP  (cytosol)
   Genes: CMPK1
   MetaNetX MNXR97059

27. cytidine/uridine monophosphate kinase (CDP), EC 2.7.4.14
   CDP + UDP <=> CTP + UMP  (cytosol)
   Genes: CMPK1
   MetaNetX MNXR105119

28. cytidine/uridine monophosphate kinase (CDP), EC 2.7.4.14
   CDP + dCDP <=> CTP + dCMP  (cytosol)
   Genes: CMPK1
   MetaNetX MNXR97054

29. cytidine/uridine monophosphate kinase (CDP), EC 2.7.4.14
   2 CDP <=> CMP + CTP  (cytosol)
   Genes: CMPK1
   MetaNetX MNXR96876

30. cytidine/uridine monophosphate kinase (dCDP), EC 2.7.4.14
   dCDP + UDP <=> dCMP + UTP  (cytosol)
   Genes: CMPK1
   MetaNetX MNXR97052

31. adenylate kinase (dCDP), EC 2.7.4.3
   dCDP + GDP <=> dCMP + GTP  (cytosol)
   Genes: AK5
   MetaNetX MNXR97057

32. cytidine/uridine monophosphate kinase (UDP), EC 2.7.4.14
   2 UDP <=> UMP + UTP  (cytosol)
   Genes: CMPK1
   Rhea 78331; MetaNetX MNXR105120

33. cytidine/uridine monophosphate kinase (GDP), EC 2.7.4.14
   GDP + UDP <=> GTP + UMP  (cytosol)
   Genes: CMPK1
   MetaNetX MNXR105121

34. cytidine/uridine monophosphate kinase (dCDP), EC 2.7.4.14
   dCDP + UDP <=> dCTP + UMP  (cytosol)
   Genes: CMPK1
   MetaNetX MNXR105123

35. cytidine/uridine monophosphate kinase (CDP), EC 2.7.4.14
   CDP + dCDP <=> CMP + dCTP  (cytosol)
   Genes: CMPK1
   MetaNetX MNXR97060

36. cytidine/uridine monophosphate kinase (dGDP), EC 2.7.4.14
   dGDP + UDP <=> dGTP + UMP  (cytosol)
   Genes: CMPK1
   MetaNetX MNXR105124

37. cytidine/uridine monophosphate kinase (CDP), EC 2.7.4.14
   CDP + dGDP <=> CMP + dGTP  (cytosol)
   Genes: CMPK1
   MetaNetX MNXR97048

38. cytidine/uridine monophosphate kinase (CDP), EC 2.7.4.14
   CDP + UDP <=> CMP + UTP  (cytosol)
   Genes: CMPK1
   MetaNetX MNXR97058

39. ATP:deoxyguanosine 5'-phosphotransferase, EC 2.7.1.113
   ATP + deoxyguanosine => ADP + dGMP + H+  (mitochondria)
   Genes: DGUOK
   Evidence: PMID 15748706
   Rhea 19201; KEGG R01967; MetaNetX MNXR153330

40. dADP to dATP conversion
   dADP + dGDP <=> dATP + dGMP  (mitochondria)
   MetaNetX MNXR97321

41. ATP:deoxyadenosine 5'-phosphotransferase, EC 2.7.1.76
   ATP + deoxyadenosine => ADP + dAMP + H+  (cytosol)
   Evidence: PMID 11812127, 202960
   Rhea 23452; KEGG R02089; MetaNetX MNXR97079

42. 10-formyltetrahydrofolate:5'-phosphoribosylglycinamide formyltransferase, EC 2.1.2.2
   10-formyl-THF + GAR => H+ + N-formyl-GAR + THF  (cytosol)
   Genes: GART
   Evidence: PMID 11381136, 4084560, 9265631
   Rhea 15053; KEGG R04325; MetaNetX MNXR165700

43. Guanosine aminohydrolase, EC 3.5.4.15
   guanosine + H2O => NH3 + xanthosine  (cytosol)
   Evidence: PMID 10348987, 14725335
   Rhea 12861; KEGG R02145; MetaNetX MNXR189072

44. polyribonucleotide nucleotidyltransferase (RNA), EC 2.7.7.8
   Pi + RNA => 0.18 ADP + 0.3 CDP + 0.34 GDP + 0.18 UDP  (cytosol)
   Genes: (POLR3G or POLR3GL) and (PAPOLA or PAPOLG or TENT2 or PAPOLB) and (TUT7 or TUT4 or TUT1) and POLR2J and POLR3B and POLR2B and POLR3E and POLR1H and POLR1A and POLR2E and POLRMT and POLR2F and POLR3H and POLR2C and POLR2I and MTPAP and POLR1B and POLR3F and POLR1E and POLR2D and POLR2K and POLR3A and POLR3K and POLR2H and POLR2G and POLR3D and POLR1C and POLR2L and POLR2A and POLR3C and POLR1D

45. cytidine/uridine monophosphate kinase (CDP), EC 2.7.4.14
   CDP + GDP <=> CMP + GTP  (cytosol)
   Genes: CMPK1
   Rhea 79855; MetaNetX MNXR97056

46. ATP:CMP phosphotransferase, EC 2.7.4.14, 2.7.4.25
   ADP + CDP <=> ATP + CMP  (cytosol)
   Genes: CMPK1
   Evidence: PMID 10462544, 11912132, 132087, 7581800, 8867780
   Rhea 11603, 11600; KEGG R00512; MetaNetX MNXR190870

47. exodeoxyribonuclease III (RNA), EC 3.1.11.2
   H2O + RNA => 0.18 AMP + 0.3 CMP + 0.34 GMP + H+ + 0.18 UMP  (cytosol)
   Genes: (RAD1 and RAD9A) or TREX2 or TREX1

48. adenosine 5'-monophosphate phosphohydrolase, EC 3.1.3.5
   AMP + H2O => adenosine + Pi  (lysosome)
   Genes: NT5C2 or NT5C1A or NT5E or NT5C3B or NT5C1B
   Rhea 29376, 29375; KEGG R00183; MetaNetX MNXR188533

49. uridine 5'-monophosphate phosphohydrolase, EC 3.1.3.5
   H2O + UMP => Pi + uridine  (lysosome)
   Genes: NT5C2 or NT5C1A or NT5C3A or NT5E or NT5C3B or NT5C1B or NT5M
   Rhea 29360, 29359; KEGG R00963; MetaNetX MNXR188529

50. cytidine-5'-monophosphate phosphohydrolase, EC 3.1.3.5
   CMP + H2O => cytidine + Pi  (lysosome)
   Genes: NT5C2 or NT5C1A or NT5C3A or NT5E or NT5C3B or NT5C1B
   Rhea 29368, 29367; KEGG R00511; MetaNetX MNXR188531

51. thymidylate 5'-phosphohydrolase, EC 3.1.3.-
   dTMP + H2O => Pi + thymidine  (lysosome)
   Genes: NT5C1A or NT5C or NT5E or NT5C1B or NT5M
   Rhea 11081, 11080; KEGG R01569; MetaNetX MNXR102035

52. guanosine 5'-monophosphate phosphohydrolase, EC 3.1.3.5
   GMP + H2O => guanosine + Pi  (lysosome)
   Genes: NT5C2 or NT5C1A or NT5C3A or NT5C or NT5E or NT5C3B or NT5C1B
   Rhea 27715, 27714; KEGG R01227; MetaNetX MNXR188143

53. adenylate kinase (ADP), EC 2.7.4.3
   ADP + GDP <=> AMP + GTP  (cytosol)
   Genes: AK5
   Rhea 29866, 29863; MetaNetX MNXR190581

54. adenylate kinase (ADP), EC 2.7.4.10
   ADP + GDP <=> AMP + GTP  (mitochondria)
   Genes: AK3
   Rhea 29866, 29863; MetaNetX MNXR190581

55. cytidine/uridine monophosphate kinase (UDP), EC 2.7.4.14
   2 UDP <=> UMP + UTP  (nucleus)
   Genes: CMPK1
   Rhea 78331; MetaNetX MNXR105120

56. cytidine/uridine monophosphate kinase (CDP), EC 2.7.4.14
   CDP + UDP <=> CTP + UMP  (nucleus)
   Genes: CMPK1
   MetaNetX MNXR105119

57. nucleoside-triphosphate:RNA nucleotidyltransferase (DNA-directed), EC 2.7.7.6, 2.7.7.19, 2.7.7.52
   0.18 ATP + 0.3 CTP + 0.34 GTP + 0.18 UTP => PPi + RNA  (nucleus)
   Genes: (POLR3G or POLR3GL) and (PAPOLA or PAPOLG or TENT2 or PAPOLB) and (TUT7 or TUT4 or TUT1) and POLR2J and POLR3B and POLR2B and POLR3E and POLR1H and POLR1A and POLR2E and POLRMT and POLR2F and POLR3H and POLR2C and POLR2I and MTPAP and POLR1B and POLR3F and POLR1E and POLR2D and POLR2K and POLR3A and POLR3K and POLR2H and POLR2G and POLR3D and POLR1C and POLR2L and POLR2A and POLR3C and POLR1D
   Rhea 21248; KEGG R00444

58. ATP:CDP phosphotransferase, EC 2.7.4.6
   ADP + CTP <=> ATP + CDP  (nucleus)
   Genes: NME1 or NME2
   Rhea 25240, 25237; KEGG R00570; MetaNetX MNXR188503

59. cytidine/uridine monophosphate kinase (CDP), EC 2.7.4.14
   CDP + dGDP <=> CMP + dGTP  (nucleus)
   Genes: CMPK1
   MetaNetX MNXR97048

60. Deoxynucleoside triphosphate:DNA deoxynucleotidyltransferase, EC 2.7.7.7
   0.3 dATP + 0.2 dCTP + 0.2 dGTP + 0.3 dTTP => DNA + PPi  (nucleus)
   Genes: (POLE4 and POLE3) or (POLD1 and POLD3 and POLD2 and POLD4) or (POLA2 and POLA1) or (POLA2 and POLD1 and POLD3 and POLE2 and POLA1 and POLD2 and POLE4 and POLE3 and POLD4 and POLE) or REV3L or POLQ or POLB or POLI or RFC5 or TENT4A or POLK or POLM or POLN or POLG or POLL or POLH or POLG2
   Rhea 22508; KEGG R00379

61. exodeoxyribonuclease III (DNA), EC 3.1.11.2
   DNA + H2O => 0.3 dAMP + 0.2 dCMP + 0.2 dGMP + 0.3 dTMP + H+  (nucleus)
   Genes: (RAD1 and RAD9A) or TREX2 or TREX1

62. cytidine/uridine monophosphate kinase (dCDP), EC 2.7.4.14
   dCDP + dGDP <=> dCMP + dGTP  (nucleus)
   Genes: CMPK1
   MetaNetX MNXR97049

63. cytidine/uridine monophosphate kinase (dCDP), EC 2.7.4.14
   2 dCDP <=> dCMP + dCTP  (nucleus)
   Genes: CMPK1
   MetaNetX MNXR97050

64. cytidine/uridine monophosphate kinase (dADP), EC 2.7.4.14
   dADP + dCDP <=> dATP + dCMP  (nucleus)
   Genes: CMPK1
   MetaNetX MNXR97051

65. cytidine/uridine monophosphate kinase (dADP), EC 2.7.4.14
   dADP + UDP <=> dATP + UMP  (nucleus)
   Genes: CMPK1
   MetaNetX MNXR105122

66. ATP:dADP phosphotransferase, EC 2.7.4.6
   ADP + dATP <=> ATP + dADP  (nucleus)
   Genes: NME1 or NME2
   Rhea 27677, 27674; KEGG R01137; MetaNetX MNXR101940

67. cytidine/uridine monophosphate kinase (CDP), EC 2.7.4.14
   CDP + dADP <=> CMP + dATP  (nucleus)
   Genes: CMPK1
   MetaNetX MNXR97059

68. cytidine/uridine monophosphate kinase (GDP), EC 2.7.4.14
   GDP + UDP <=> GTP + UMP  (nucleus)
   Genes: CMPK1
   MetaNetX MNXR105121

69. cytidine/uridine monophosphate kinase (dCDP), EC 2.7.4.14
   dCDP + UDP <=> dCTP + UMP  (nucleus)
   Genes: CMPK1
   MetaNetX MNXR105123

70. ATP:dCDP phosphotransferase, EC 2.7.4.6
   ADP + dCTP <=> ATP + dCDP  (nucleus)
   Genes: NME1 or NME2
   Rhea 27681, 27678; KEGG R02326; MetaNetX MNXR101939

71. cytidine/uridine monophosphate kinase (dCDP), EC 2.7.4.14
   dCDP + UDP <=> dCMP + UTP  (nucleus)
   Genes: CMPK1
   MetaNetX MNXR97052

72. ATP:dCMP phosphotransferase, EC 2.7.4.14
   ADP + dCDP <=> ATP + dCMP  (nucleus)
   Genes: CMPK1
   Rhea 25097, 25094; KEGG R01665; MetaNetX MNXR97053

73. cytidine/uridine monophosphate kinase (CDP), EC 2.7.4.14
   CDP + dCDP <=> CTP + dCMP  (nucleus)
   Genes: CMPK1
   MetaNetX MNXR97054

74. cytidine/uridine monophosphate kinase (CDP), EC 2.7.4.14
   2 CDP <=> CMP + CTP  (nucleus)
   Genes: CMPK1
   MetaNetX MNXR96876

75. cytidine/uridine monophosphate kinase (dCDP), EC 2.7.4.14
   dCDP + GDP <=> dCMP + GTP  (nucleus)
   Genes: CMPK1
   MetaNetX MNXR97057

76. ATP:deoxycitidine 5'-phosphotransferase, EC 2.7.1.74
   ADP + dCMP + H+ <=> ATP + deoxycytidine  (nucleus)
   Genes: DCK
   Rhea 46040; KEGG R01666; MetaNetX MNXR95433

77. deoxycytidine kinase (dCMP), EC 2.7.1.74
   dCMP + H+ + UDP <=> deoxycytidine + UTP  (nucleus)
   Genes: DCK
   Rhea 46036; MetaNetX MNXR190890

78. deoxycytidine aminohydrolase, EC 3.5.4.5
   deoxycytidine + H2O => deoxyuridine + NH3  (nucleus)
   Genes: AICDA
   Rhea 13433; KEGG R02485; MetaNetX MNXR97207

79. ATP:UDP phosphotransferase, EC 2.7.4.6
   ADP + UTP <=> ATP + UDP  (nucleus)
   Genes: NME1 or NME2
   Rhea 25101, 25098; KEGG R00156; MetaNetX MNXR188501

80. cytidine/uridine monophosphate kinase (CDP), EC 2.7.4.14
   CDP + UDP <=> CMP + UTP  (nucleus)
   Genes: CMPK1
   MetaNetX MNXR97058

81. cytidine/uridine monophosphate kinase (CDP), EC 2.7.4.14
   CDP + dCDP <=> CMP + dCTP  (nucleus)
   Genes: CMPK1
   MetaNetX MNXR97060

82. cytidine/uridine monophosphate kinase (dGDP), EC 2.7.4.14
   dGDP + UDP <=> dGTP + UMP  (nucleus)
   Genes: CMPK1
   MetaNetX MNXR105124

83. ATP:dGDP phosphotransferase, EC 2.7.4.6
   ADP + dGTP <=> ATP + dGDP  (nucleus)
   Genes: NME1 or NME2
   Rhea 27693, 27690; KEGG R01857; MetaNetX MNXR96118

84. ATP:UMP phosphotransferase, EC 2.7.4.14
   ADP + UDP <=> ATP + UMP  (nucleus)
   Genes: CMPK1
   Rhea 24403, 24400; KEGG R00158; MetaNetX MNXR188974

85. ATP:CMP phosphotransferase, EC 2.7.4.14
   ADP + CDP <=> ATP + CMP  (nucleus)
   Genes: CMPK1
   Rhea 11603, 11600; KEGG R00512; MetaNetX MNXR190870

86. cytidine/uridine monophosphate kinase (CDP), EC 2.7.4.14
   CDP + GDP <=> CMP + GTP  (nucleus)
   Genes: CMPK1
   Rhea 79855; MetaNetX MNXR97056

87. ATP:UMP phosphotransferase, EC 2.7.4.14
   ADP + UDP <=> ATP + UMP  (mitochondria)
   Genes: CMPK2
   Rhea 24403, 24400; KEGG R00158; MetaNetX MNXR188974

88. uridine 5'-monophosphate phosphohydrolase, EC 3.1.3.5
   H2O + UMP => Pi + uridine  (mitochondria)
   Genes: NT5C2 or NT5C1A or NT5C3A or NT5C or NT5E or NT5C3B or NT5C1B or NT5M
   Rhea 29360, 29359; KEGG R00963; MetaNetX MNXR188529

89. ATP:dIDP phosphotransferase, EC 2.7.4.6
   ADP + dITP <=> ATP + dIDP  (cytosol)
   Genes: NME3 or NME4 or NME7 or NME6 or NME1 or NME2
   Rhea 30942, 30939; KEGG R03530; MetaNetX MNXR145773

90. inosine triphosphatase (dITP), EC 3.6.1.9
   dITP + H2O => dIMP + H+ + PPi  (cytosol)
   Genes: ITPA
   Rhea 28343, 28342; KEGG R03531; MetaNetX MNXR145805

91. 5', 3'-nucleotidase (dIMP), EC 3.1.3.-
   dIMP + H2O => deoxyinosine + Pi  (cytosol)
   Genes: NT5C
   Rhea 29383; KEGG R12958; MetaNetX MNXR102031

92. ATP:dIDP phosphotransferase, EC 2.7.4.6
   ADP + dITP <=> ATP + dIDP  (nucleus)
   Genes: NME1 or NME2
   Rhea 30942, 30939; KEGG R03530; MetaNetX MNXR145773

93. ATP:GDP phosphotransferase, EC 2.7.4.6
   ADP + GTP <=> ATP + GDP  (nucleus)
   Genes: NME1 or NME2
   Rhea 27689, 27686; KEGG R00330; MetaNetX MNXR190718

94. ATP:UDP phosphotransferase, EC 2.7.4.6
   ADP + UTP <=> ATP + UDP  (mitochondria)
   Genes: NME3 or NME4 or AK9 or NME6 or NME1 or NME2
   Rhea 25101, 25098; KEGG R00156; MetaNetX MNXR188501

95. ATP:dTDP phosphotransferase, EC 2.7.4.6
   ADP + dTTP <=> ATP + dTDP  (mitochondria)
   Genes: NME3 or NME4 or NME7 or AK9 or NME6 or NME1 or NME2
   Rhea 27685, 27682; KEGG R02093; MetaNetX MNXR101937

96. ATP:dTDP phosphotransferase, EC 2.7.4.6
   ADP + dTTP <=> ATP + dTDP  (nucleus)
   Genes: NME1 or NME2
   Rhea 27685, 27682; KEGG R02093; MetaNetX MNXR101937

97. ATP:dUDP phosphotransferase, EC 2.7.4.6
   ADP + dUTP <=> ATP + dUDP  (nucleus)
   Genes: NME1 or NME2
   Rhea 28585, 28582; KEGG R02331; MetaNetX MNXR101938

98. ATP:dCDP phosphotransferase, EC 2.7.4.6
   ADP + dCTP <=> ATP + dCDP  (mitochondria)
   Genes: NME3 or NME4 or AK9 or NME6 or NME1 or NME2
   Rhea 27681, 27678; KEGG R02326; MetaNetX MNXR101939

99. ATP:IDP phosphotransferase, EC 2.7.4.6
   ADP + ITP <=> ATP + IDP  (nucleus)
   Genes: NME1 or NME2
   Rhea 30350, 30347; KEGG R00722; MetaNetX MNXR189751

100. ATP:dIDP phosphotransferase, EC 2.7.4.6
   ADP + dITP <=> ATP + dIDP  (mitochondria)
   Genes: NME3 or NME4 or NME7 or AK9 or NME6 or NME1 or NME2
   Rhea 30942, 30939; KEGG R03530; MetaNetX MNXR145773

101. ATP:IDP phosphotransferase, EC 2.7.4.6
   ADP + ITP <=> ATP + IDP  (mitochondria)
   Genes: NME3 or NME4 or AK9 or NME6 or NME1 or NME2
   Rhea 30350, 30347; KEGG R00722; MetaNetX MNXR189751

102. Guanosine 3',5'-cyclic phosphate 5'-nucleotidohydrolase, EC 3.1.4.35
   cGMP + H2O => GMP + H+  (nucleus)
   Genes: PDE6C or PDE4C or PDE10A or PDE4D or PDE1A or PDE1B or PDE11A or PDE6A or PDE6B or PDE5A or PDE6H or PDE3B or PDE1C or PDE9A or PDE7B or PDE3A or PDE4B or PDE6G or PDE2A
   Rhea 16957; KEGG R01234; MetaNetX MNXR189614

103. Guanosine 3',5'-cyclic phosphate 5'-nucleotidohydrolase, EC 3.1.4.17
   cGMP + H2O => GMP + H+  (Golgi apparatus)
   Genes: PDE8A or PDE6C or PDE4C or PDE10A or PDE4D or PDE1A or PDE1B or PDE11A or PDE6A or PDE6B or PDE5A or PDE6H or PDE3B or PDE1C or PDE9A or PDE3A or PDE6G or PDE2A
   Rhea 16957; KEGG R01234; MetaNetX MNXR189614

104. adenosine 3',5'-phosphate 5'-nucleotidohydrolase, EC 3.1.4.17
   cAMP + H2O => AMP + H+  (Golgi apparatus)
   Genes: PDE4A or PDE8A or PDE4C or PDE10A or PDE8B or PDE4D or PDE1A or PDE1B or PDE11A or PDE6H or PDE3B or PDE1C or PDE7B or PDE3A or PDE4B or PDE6G or PDE2A or PDE7A
   Rhea 25277; KEGG R00191; MetaNetX MNXR95886

105. ADP-glucose glucose-1-phosphohydrolase, EC 3.6.1.13
   ADP-glucose + H2O => AMP + glucose-1-phosphate + 2 H+  (cytosol)
   Genes: NUDT5 or ADPRM
   KEGG R00951; MetaNetX MNXR152881

106. ADPmannose sugarphosphohydrolase, EC 3.6.1.13
   ADP-mannose + H2O => AMP + 2 H+ + mannose-1-phosphate  (cytosol)
   Genes: NUDT5 or ADPRM
   KEGG R02677; MetaNetX MNXR107661

107. ATP:cytidine 5'-phosphotransferase, EC 2.7.1.48
   ATP + cytidine => ADP + CMP + H+  (mitochondria)
   Genes: UCK1 or UCK2 or UCKL1
   Rhea 24675, 24674; KEGG R00513; MetaNetX MNXR190860

108. Cytidine aminohydrolase, EC 3.5.4.5
   cytidine + H2O => NH3 + uridine  (nucleus)
   Genes: AICDA
   Rhea 16069; KEGG R01878; MetaNetX MNXR190856

109. deoxyadenosine aminohydrolase, EC 3.5.4.4
   deoxyadenosine + H2O => deoxyinosine + NH3  (extracellular)
   Genes: ADA
   Rhea 28190; KEGG R02556; MetaNetX MNXR97076

110. ATP diphosphohydrolase (phosphate-forming), EC 3.6.1.5, 3.6.1.6, 3.6.1.42
   ATP + 2 H2O => AMP + 2 H+ + 2 Pi  (extracellular)
   Genes: ENTPD2 or ENTPD1 or ENTPD3 or ENTPD5 or ENTPD8 or ENTPD4 or ENTPD6
   Rhea 20989, 20988; KEGG R00085; MetaNetX MNXR96128

111. ATP:deoxycitidine 5'-phosphotransferase, EC 2.7.1.145, 2.7.1.213, 2.7.1.74
   ADP + dCMP + H+ <=> ATP + deoxycytidine  (mitochondria)
   Genes: DCK
   Rhea 46040; KEGG R01666; MetaNetX MNXR95433

112. NADPH:oxidized-thioredoxin oxidoreductase, EC 1.8.1.9
   H+ + NADPH + oxidized thioredoxin => NADP+ + thioredoxin  (mitochondria)
   Genes: TXNRD2
   Evidence: PMID 5553404, 5671058
   Rhea 20345; KEGG R02016

113. dUTP nucleotidohydrolase, EC 3.6.1.23
   dUTP + H2O => dUMP + H+ + PPi  (nucleus)
   Genes: DUT
   Rhea 10249, 10248; KEGG R02100; MetaNetX MNXR97822

114. ATP:inosine 5'-phosphotransferase
   ATP + inosine => ADP + H+ + IMP  (mitochondria)
   Rhea 21141, 21140; KEGG R01131; MetaNetX MNXR188267

115. UDP phosphohydrolase, EC 3.6.1.6
   H2O + UDP => H+ + Pi + UMP  (Golgi apparatus)
   Genes: CANT1 or ENTPD4 or ENTPD6
   Rhea 64877, 64876; KEGG R00155; MetaNetX MNXR188497

116. adenosine:phosphate alpha-D-ribosyltransferase, EC 2.4.2.1
   adenosine + Pi <=> adenine + ribose-1-phosphate  (cytosol)
   Genes: PNP
   Rhea 27642; KEGG R01561; MetaNetX MNXR133777

117. uridine 5'-monophosphate phosphohydrolase, EC 3.1.3.5
   H2O + UMP => Pi + uridine  (extracellular)
   Genes: NT5C3A or NT5E
   Rhea 29360, 29359; KEGG R00963; MetaNetX MNXR188529

118. XTP pyrophosphohydrolase, EC 3.6.1.9
   H2O + XTP => H+ + PPi + xanthosine-5-phosphate  (cytosol)
   Genes: ITPA
   Rhea 28610; KEGG R02720; MetaNetX MNXR188541

119. Inosine 5'-triphosphate pyrophosphohydrolase, EC 3.6.1.9
   H2O + ITP => H+ + IMP + PPi  (cytosol)
   Genes: ITPA
   Rhea 29400, 29399; KEGG R00720; MetaNetX MNXR188549

120. 2'-deoxycytidine 5'-monophosphate phosphohydrolase, EC 3.1.3.2
   dCMP + H2O => deoxycytidine + Pi  (lysosome)
   Genes: ACP2
   Rhea 29363; KEGG R01664; MetaNetX MNXR102033

121. 2'-deoxyadenosine 5'-monophosphate phosphohydrolase, EC 3.1.3.2
   dAMP + H2O => deoxyadenosine + Pi  (lysosome)
   Genes: ACP2
   Rhea 29371; KEGG R02088; MetaNetX MNXR102036

122. 2'-deoxyguanosine 5'-monophosphate phosphohydrolase, EC 3.1.3.2
   dGMP + H2O => deoxyguanosine + Pi  (lysosome)
   Genes: ACP2
   Rhea 29379; KEGG R01968; MetaNetX MNXR145799

123. ATP:dUMP phosphotransferase, EC 2.7.4.4, 2.7.4.9
   ATP + dUMP => ADP + dUDP  (mitochondria)
   Evidence: PMID 13363863
   Rhea 30656, 30655; KEGG R02098; MetaNetX MNXR105160

124. ATP:deoxyuridine 5'-phosphotransferase, EC 2.7.1.21
   ATP + deoxyuridine => ADP + dUMP + H+  (mitochondria)
   Genes: TK2
   Rhea 28206; KEGG R02099; MetaNetX MNXR97817

125. 2'-deoxyuridine 5'-monophosphate phosphohydrolase, EC 3.1.3.-
   dUMP + H2O => deoxyuridine + Pi  (mitochondria)
   Genes: NT5C or NT5M
   Rhea 29355; KEGG R02102; MetaNetX MNXR102028

Genes: NUDT9, DUT, CMPK1, ENTPD1, ENTPD3, ENTPD8, CMPK2, TK1, ADK, DCK, ENTPD2, DNM2, DNM1L, DNM1, EFL1, EEF1A1, GFM2, EEF2, GFM1, CANT1, ENTPD5, ENTPD4, ENTPD6, DNM3, UCK1, UCK2, UCKL1, PAPSS1, PAPSS2, TK2, DCTD, DCTPP1, DGUOK, UPP2, UPP1, GART, NT5C, NT5M, POLE4, POLE3, POLD1, POLD3, POLD2, POLD4, POLA2, POLA1, POLE2, POLE, REV3L, POLQ, POLB, POLI, RFC5, TENT4A, POLK, POLM, POLN, POLG, POLL, POLH, POLG2, POLR3G, POLR3GL, PAPOLA, PAPOLG, TENT2, PAPOLB, TUT7, TUT4, TUT1, POLR2J, POLR3B, POLR2B, POLR3E, POLR1H, POLR1A, POLR2E, POLRMT, POLR2F, POLR3H, POLR2C, POLR2I, MTPAP, POLR1B, POLR3F, POLR1E, POLR2D, POLR2K, POLR3A, POLR3K, POLR2H, POLR2G, POLR3D, POLR1C, POLR2L, POLR2A, POLR3C, POLR1D, RAD1, RAD9A, TREX2, TREX1, NT5C2, NT5C1A, NT5E, NT5C3B, NT5C1B, NT5C3A, AK5, AK3, NME3, NME4, NME7, NME6, NME1, NME2, ITPA, AK9, PDE6C, PDE4C, PDE10A, PDE4D, PDE1A, PDE1B, PDE11A, PDE6A, PDE6B, PDE5A, PDE6H, PDE3B, PDE1C, PDE9A, PDE7B, PDE3A, PDE4B, PDE6G, PDE2A, PDE8A, PDE4A, PDE8B, PDE7A, NUDT5, ADPRM, AICDA, ADA, TXNRD2, PNP, ACP2